BiGGr 562_60434: Cofactor and Prosthetic Group Biosynthesis
Organism: Escherichia coli (genome 562.60434)
145 reactions and 131 genes.
The model file names no subsystems; reactions are grouped by the subsystem or pathway that their identifiers have in BiGG, VMH, KEGG or MetaCyc, so a group may be only a fragment of its pathway.

- D-ribulose 5-phosphate(2-) → (2S)-2-hydroxy-3-oxobutyl phosphate(2-) + formate + hydron in the cytosol. 3,4-Dihydroxy-2-butanone-4-phosphate synthase (EC 4.1.99.12), encoded by OFBADNDM_02419.
- 5-amino-6-(5-phospho-D-ribosylamino)uracil(2-) + hydron + NADPH(4-) → 5-amino-6-(5-phosphoribitylamino)uracil(2-) + NADP(3-) in the cytosol. 5-amino-6-(5-phosphoribosylamino)uracil reductase (EC 1.1.1.193), encoded by OFBADNDM_04400.
- 5-amino-6-(5-phosphoribitylamino)uracil(2-) + H2O → 5-amino-6-(D-ribitylamino)uracil + phosphate in the cytosol. pyrimidine phosphatase (EC 3.1.3.-, 3.1.3.104), encoded by OFBADNDM_04784 or OFBADNDM_03206.
- glutathione disulfide(2-) + hydron + NADPH(4-) ⇌ 2 glutathionate(1-) + NADP(3-) in the cytosol. glutathione oxidoreductase (EC 1.8.1.7), encoded by OFBADNDM_02865.
- formaldehyde + glutathionate(1-) ⇌ S-(hydroxymethyl)glutathione(1-) in the cytosol. formaldehyde glutathione ligase (spontaneous) (EC 4.4.1.22), spontaneous (no gene).
- S-(hydroxymethyl)glutathione(1-) + NAD(1-) ⇌ S-formylglutathionate(1-) + hydron + NADH(2-) in the cytosol. formaldehyde dehydrogenase (EC 1.1.1, 1.1.1.284), encoded by OFBADNDM_04349.
- S-formylglutathionate(1-) + H2O → formate + glutathionate(1-) + hydron in the cytosol. S-Formylglutathione hydralase (EC 3.1.2.12), encoded by OFBADNDM_01438 or OFBADNDM_04348.
- coproporphyrinogen III(4-) + 2 hydron + dioxygen → 2 CO2 + 2 H2O + protoporphyrinogen(2-) in the cytosol. coproporphyrinogen oxidase (O2 required) (EC 1.3.3.3), encoded by OFBADNDM_01696.
- 1.5 dioxygen + protoporphyrinogen(2-) → 3 H2O + protoporphyrinate in the cytosol. protoporphyrinogen oxidase (aerobic) (EC 1.3.3.4), encoded by OFBADNDM_03264.
- iron(2+) + protoporphyrinate → 2 hydron + ferroheme b(2-) in the cytosol. Ferrochelatase (EC 4.99.1.1), encoded by OFBADNDM_04460 or OFBADNDM_01691 or OFBADNDM_01038.
- 4 hydron + uroporphyrinogen III(8-) → 4 CO2 + coproporphyrinogen III(4-) in the cytosol. uroporphyrinogen decarboxylase (uroporphyrinogen III) (EC 4.1.1.37), encoded by OFBADNDM_03417.
- 2 (S)-S-adenosyl-L-methionine + coproporphyrinogen III(4-) → 2 CO2 + 2 5'-deoxyadenosine + 2 L-methionine + protoporphyrinogen(2-) in the cytosol. Oxygen Independent coproporphyrinogen-III oxidase (EC 1.3.98.3, 1.3.99.22), encoded by OFBADNDM_02874.
- 5'-deoxyadenosine + H2O → 5-deoxy-D-ribose + adenine in the cytosol. 5'-deoxyadenosine nuclosidase, encoded by OFBADNDM_04167.
- 3 fumarate(2-) + protoporphyrinogen(2-) → protoporphyrinate + 3 succinate(2-) in the cytosol. protoporphyrinogen oxidase (anaerobic) (EC 1.3.3.4), encoded by OFBADNDM_03264.
- 4-amino-2-methyl-5-diphosphonatooxymethylpyrimidine(3-) + 4-methyl-5-(2-phosphonatooxyethyl)thiazole(2-) + hydron → diphosphate(3-) + thiamine(1+) monophosphate(2-) in the cytosol. thiamine-phosphate diphosphorylase (EC 2.5.1.3), encoded by OFBADNDM_03413.
- ATP(4-) + hydron + L-serine ⇌ diphosphate(3-) + L-seryl-AMP in the cytosol. (L-seryl)adenylate synthase, encoded by OFBADNDM_04541.
- 3 2,3-dihydroxybenzoyl 5'-adenylate(1-) + 3 L-seryl-AMP → 6 adenosine 5'-monophosphate(2-) + enterobactin + 9 hydron in the cytosol. enterochelin synthase, encoded by OFBADNDM_04537.
- N-[(R)-4-phosphonatopantothenoyl]-L-cysteinate(3-) + hydron → CO2 + D-pantetheine 4'-phosphate(2-) in the cytosol. phosphopantothenoylcysteine decarboxylase (EC 4.1.1.36), encoded by OFBADNDM_03006.
- ATP(4-) + hydron + D-pantetheine 4'-phosphate(2-) → 3'-dephospho-CoA(2-) + diphosphate(3-) in the cytosol. pantetheine-phosphate adenylyltransferase (EC 2.7.7.3), encoded by OFBADNDM_03001.
- ATP(4-) + 3'-dephospho-CoA(2-) → ADP(3-) + coenzyme A(4-) + hydron in the cytosol. dephospho-CoA kinase (EC 2.7.1.24), encoded by OFBADNDM_04108.
- ADP(3-) + hydron + thiamine(1+) diphosphate(3-) → adenosine thiamine triphosphate(2-) + phosphate in the cytosol. ThDP adenylyl transferase (EC 2.7.7), no gene assigned.
- ATP(4-) + coenzyme A(4-) + 2-succinatobenzoate → adenosine 5'-monophosphate(2-) + diphosphate(3-) + 4-(2-carboxyphenyl)-4-oxobutanoyl-CoA(5-) in the cytosol. o-succinylbenzoate-CoA ligase (EC 6.2.1.26), encoded by OFBADNDM_01544.
- hydron + 4-(2-carboxyphenyl)-4-oxobutanoyl-CoA(5-) → 1,4-dihydroxy-2-naphthoyl-CoA(4-) + H2O in the cytosol. 1,4-dihydroxy-2-napthoyl-CoA synthase, encoded by OFBADNDM_01546.
- 1,4-dihydroxy-2-naphthoyl-CoA(4-) + H2O → coenzyme A(4-) + 1,4-dihydroxy-2-naphthoate + hydron in the cytosol. 1,4-dihydroxy-2-napthoyl-CoA thioesterase, encoded by OFBADNDM_00352.
- 1,4-dihydroxy-2-naphthoate + hydron + all-trans-octaprenyl diphosphate(3-) → 2-demethylmenaquinol-8 + CO2 + diphosphate(3-) in the cytosol. 1,4-dihydroxy-2-naphthoate octaprenyltransferase (EC 2.5.1.74), encoded by OFBADNDM_03343.
- 2-demethylmenaquinol-8 + (S)-S-adenosyl-L-methionine → S-adenosyl-L-homocysteine zwitterion + hydron + menaquinol-8 in the cytosol. S-adenosylmethione:2-demthylmenaquinole methyltransferase (menaquinone 8) (EC 2.1.1.163), encoded by OFBADNDM_03249.
- ATP(4-) + hydron + NMN(-) → NAD(1-) + diphosphate(3-) in the cytosol. nicotinamide-nucleotide adenylyltransferase (EC 2.7.7.1, 2.7.7.18), encoded by OFBADNDM_03996 or OFBADNDM_04592.
- ATP(4-) + NAD(1-) → ADP(3-) + hydron + NADP(3-) in the cytosol. NAD kinase (EC 2.7.1.23), encoded by OFBADNDM_01860.
- 2,3-dihydroxy-2,3-dihydrobenzoate + NAD(1-) ⇌ 2,3-dihydroxybenzoate + hydron + NADH(2-) in the cytosol. 2,3-dihydro-2,3-dihydroxybenzoate dehydrogenase (EC 1.3.1.28), encoded by OFBADNDM_04551.
- 2,3-dihydroxybenzoate + ATP(4-) + hydron → 2,3-dihydroxybenzoyl 5'-adenylate(1-) + diphosphate(3-) in the cytosol. 2,3-dihydroxybenzoate adenylate synthase (EC 2.7.7.58), encoded by OFBADNDM_04549.
- glyceraldehyde 3-phosphate(2-) + hydron + pyruvate → CO2 + 1-deoxy-D-xylulose 5-phosphate(2-) in the cytosol. 1-deoxy-D-xylulose 5-phosphate synthase (EC 2.2.1.7), encoded by OFBADNDM_04406.
- 1-deoxy-D-xylulose 5-phosphate(2-) + hydron + NADPH(4-) → 2-C-methyl-D-erythritol 4-phosphate(2-) + NADP(3-) in the cytosol. 1-deoxy-D-xylulose reductoisomerase (EC 1.1.1.267), encoded by OFBADNDM_04179.
- 2-C-methyl-D-erythritol 4-phosphate(2-) + CTP(4-) + hydron → 4-CDP-2-C-methyl-D-erythritol(2-) + diphosphate(3-) in the cytosol. 2-C-methyl-D-erythritol 4-phosphate cytidylyltransferase (EC 2.7.7.60), encoded by OFBADNDM_02024.
- 4-CDP-2-C-methyl-D-erythritol(2-) + ATP(4-) → 4-CDP-2-C-methyl-D-erythritol 2-phosphate(4-) + ADP(3-) + hydron in the cytosol. 4-(cytidine 5'-diphospho)-2-C-methyl-D-erythritol kinase (EC 2.7.1.148), encoded by OFBADNDM_00799.
- 4-CDP-2-C-methyl-D-erythritol 2-phosphate(4-) → 2-C-methyl-D-erythritol 2,4-cyclic diphosphate(2-) + cytidine 5'-monophosphate(2-) in the cytosol. 2-C-methyl-D-erythritol 2,4-cyclodiphosphate synthase (EC 4.6.1.12), encoded by OFBADNDM_02023.
- 2 hydron + 5-O-phosphonato-alpha-D-ribofuranosyl diphosphate(5-) + quinolinate(2-) → CO2 + nicotinate D-ribonucleotide(2-) + diphosphate(3-) in the cytosol. nicotinate-nucleotide diphosphorylase (carboxylating) (EC 2.4.2.19), encoded by OFBADNDM_04113.
- 5,6-dimethylbenzimidazole + nicotinate D-ribonucleotide(2-) → alpha-ribazole 5'-phosphate(2-) + hydron + nicotinate in the cytosol. Nicotinate-nucleotide dimethylbenzimidazole phosphoribosyltransferase (EC 2.4.2.21), encoded by OFBADNDM_01249.
- alpha-ribazole 5'-phosphate(2-) + H2O → phosphate + alpha-ribazole in the cytosol. alpha-ribazole 5-phosphate phosphatase (EC 3.1.3.73), encoded by OFBADNDM_04591.
- adenosylcobinamide guanosyl diphosphate(1-) + alpha-ribazole → cobamamide + guanosine 5'-monophosphate(2-) + hydron in the cytosol. Adenosylcobalamin 5'-phosphate synthase (EC 2.7.8.26), encoded by OFBADNDM_01250.
- ATP(4-) + cob(I)alamin(1-) + hydron ⇌ cobamamide + triphosphate(4-) in the cytosol. cob(I)alamin adenosyltransferase (EC 2.5.1.17), encoded by OFBADNDM_00671.
- ATP(4-) + cobinamide + hydron ⇌ adenosylcobinamide + triphosphate(4-) in the cytosol. Cobinamide adenyltransferase (EC 2.5.1.17), encoded by OFBADNDM_00671.
- adenosylcobinamide + ATP(4-) → adenosylcobinamide phosphate(1-) + ADP(3-) + hydron in the cytosol. Adenosyl cobinamide kinase (EC 2.7.1.156), encoded by OFBADNDM_01251.
- adenosylcobinamide phosphate(1-) + GTP(4-) + hydron → adenosylcobinamide guanosyl diphosphate(1-) + diphosphate(3-) in the cytosol. Adenosyl cobinamide phosphate guanyltransferase (EC 2.7.7.62), encoded by OFBADNDM_01251.
- 4-hydroxy-3-octaprenylbenzoate + hydron → 2-octaprenylphenol + CO2 in the cytosol. Octaprenyl-hydroxybenzoate decarboxylase (EC 4.1.1.98), encoded by OFBADNDM_01592.
- 2-octaprenylphenol + 2 ATP(4-) + 3 H2O + NAD(1-) → 3-(all-trans-octaprenyl)benzene-1,2-diol + 2 ADP(3-) + 3 hydron + NADH(2-) + 2 phosphate in the cytosol. 2-Octaprenylphenol hydroxylase (anaerobic), no gene assigned.
- 3-(all-trans-octaprenyl)benzene-1,2-diol + (S)-S-adenosyl-L-methionine → 2-methoxy-6-(all-trans-octaprenyl)phenol + S-adenosyl-L-homocysteine zwitterion + hydron in the cytosol. 2-octaprenyl-6-hydroxyphenol methylase (EC 2.1.1.222), encoded by OFBADNDM_01515.
- 2-methoxy-6-(all-trans-octaprenyl)phenol + hydron + NADPH(4-) + dioxygen → 6-methoxy-2-octaprenylhydroquinone + H2O + NADP(3-) in the cytosol. 2-octaprenyl-6-methoxyphenol hydroxylase (NADPH), encoded by OFBADNDM_02190.
- 6-methoxy-2-octaprenylhydroquinone + (S)-S-adenosyl-L-methionine → 5-methoxy-2-methyl-3-octaprenylhydroquinone + S-adenosyl-L-homocysteine zwitterion + hydron in the cytosol. 2-Octaprenyl-6-methoxy-benzoquinol methylase (EC 2.1.1.201), encoded by OFBADNDM_03249.
- 5-methoxy-2-methyl-3-octaprenylhydroquinone + 2 ATP(4-) + 3 H2O + NAD(1-) → 3-demethylubiquinol-8 + 2 ADP(3-) + 3 hydron + NADH(2-) + 2 phosphate in the cytosol. 2-Octaprenyl-3-methyl-6-methoxy-1,4-benzoquinol hydroxylase (anaerobic), no gene assigned.
- 3-demethylubiquinol-8 + (S)-S-adenosyl-L-methionine → S-adenosyl-L-homocysteine zwitterion + hydron + ubiquinol-8 in the cytosol. 3-Dimethylubiquinonol 3-methyltransferase (EC 2.1.1.64), encoded by OFBADNDM_01515.
- (2E)-4-hydroxy-3-methylbut-2-enyl diphosphate(3-) + hydron + NADH(2-) → prenyl diphosphate(3-) + H2O + NAD(1-) in the cytosol. 1-hydroxy-2-methyl-2-(E)-butenyl 4-diphosphate reductase (dmpp) (EC 1.17.1.2), encoded by OFBADNDM_04033.
- prenyl diphosphate(3-) + isopentenyl diphosphate(3-) → geranyl diphosphate(3-) + diphosphate(3-) in the cytosol. dimethylallyltranstransferase (EC 2.5.1.1), encoded by OFBADNDM_04407.
- geranyl diphosphate(3-) + isopentenyl diphosphate(3-) → 2-trans,6-trans-farnesyl diphosphate(3-) + diphosphate(3-) in the cytosol. geranyltranstransferase (EC 2.5.1.10), encoded by OFBADNDM_04407.
- 2-trans,6-trans-farnesyl diphosphate(3-) + 8 isopentenyl diphosphate(3-) → 8 diphosphate(3-) + ditrans,polycis-undecaprenyl diphosphate(3-) in the cytosol. Undecaprenyl diphosphate synthase (EC 2.5.1, 2.5.1.31, 2.5.1.), encoded by OFBADNDM_04180.
- 2-trans,6-trans-farnesyl diphosphate(3-) + 5 isopentenyl diphosphate(3-) → all-trans-octaprenyl diphosphate(3-) + 5 diphosphate(3-) in the cytosol. Octaprenyl pyrophosphate synthase (EC 2.5.1.90), encoded by OFBADNDM_02545.
- 4-hydroxybenzoate + all-trans-octaprenyl diphosphate(3-) → 4-hydroxy-3-octaprenylbenzoate + diphosphate(3-) in the cytosol. Hydroxybenzoate octaprenyltransferase (EC 2.5.1.39), encoded by OFBADNDM_03468.
- isopentenyl diphosphate(3-) ⇌ prenyl diphosphate(3-) in the cytosol. isopentenyl-diphosphate D-isomerase (EC 5.3.3.2), encoded by OFBADNDM_02173.
- H2O + NAD(1-) → ADP-D-ribose(2-) + hydron + nicotinamide in the cytosol. NAD nucleosidase (EC 3.2.2.5, 3.2.2.6, 3.5.1.-), no gene assigned.
- (2E)-4-hydroxy-3-methylbut-2-enyl diphosphate(3-) + hydron + NADH(2-) → H2O + isopentenyl diphosphate(3-) + NAD(1-) in the cytosol. 1-hydroxy-2-methyl-2-(E)-butenyl 4-diphosphate reductase (ipdp) (EC 1.17.1.2), encoded by OFBADNDM_04033.
- 1-deoxy-D-xylulose 5-phosphate(2-) + NAD(1-) + 4-(phosphonatooxy)-L-threonine(2-) → CO2 + 2 H2O + hydron + NADH(2-) + pyridoxine 5'-phosphate(2-) + phosphate in the cytosol. Pyridoxine 5'-phosphate synthase, encoded by OFBADNDM_01803 and OFBADNDM_04060.
- 2,5-diamino-6-(1-D-ribosylamino)pyrimidin-4(3H)-one 5'-phosphate(2-) + H2O + hydron → 5-amino-6-(5-phospho-D-ribosylamino)uracil(2-) + ammonium in the cytosol. diaminohydroxyphosphoribosylaminopryrimidine deaminase (25drapp) (EC 3.5.4.26), encoded by OFBADNDM_04400.
- L-aspartate(1-) + hydron → beta-alanine + CO2 in the cytosol. aspartate 1-decarboxylase (EC 4.1.1.11, 4.1.1.15), encoded by OFBADNDM_04139.
- beta-alanine + ATP(4-) + (R)-pantoate → adenosine 5'-monophosphate(2-) + hydron + (R)-pantothenate + diphosphate(3-) in the cytosol. pantothenate synthase (EC 6.3.2.1), encoded by OFBADNDM_04141.
- biotinate sulfoxide(1-) + hydron + NADPH(4-) → biotinate + H2O + NADP(3-) in the cytosol. Biotin sulfoxide reductase (EC 1.-.-.-), encoded by OFBADNDM_02923.
- H2O + NADP(3-) → NAD(1-) + phosphate in the cytosol. NADP phosphatase (EC 3.1.3.-, 3.1.3.1, 3.1.3.2), no gene assigned.
- D-erythrose 4-phosphate(2-) + H2O + NAD(1-) ⇌ 4-O-phosphonato-D-erythronate(3-) + 2 hydron + NADH(2-) in the cytosol. Erythrose 4-phosphate dehydrogenase (EC 1.2.1.72), encoded by OFBADNDM_02206 or OFBADNDM_00261 or OFBADNDM_00576.
- 4-O-phosphonato-D-erythronate(3-) + NAD(1-) ⇌ hydron + NADH(2-) + (R)-3-hydroxy-2-oxo-4-(phosphonatoooxy)butanoate in the cytosol. Erythronate 4-phosphate (4per) dehydrogenase (EC 1.1.1.290), encoded by OFBADNDM_01601.
- biotinate sulfoxide(1-) + hydron + NADH(2-) → biotinate + H2O + NAD(1-) in the cytosol. Biotin sulfoxide reductase, encoded by OFBADNDM_02923.
- NAD(1-) + pyridoxine 5'-phosphate(2-) → hydron + NADH(2-) + pyridoxal 5'-phosphate(2-) in the cytosol. pyridoxine 5'-phosphate oxidase (anaerboic, no gene assigned.
- hydron + NADPH(4-) + riboflavin → NADP(3-) + 1,5-dihydroriboflavin in the cytosol. flavin reductase (EC 1.5.1.30, 1.5.1.41), encoded by OFBADNDM_03258 or (OFBADNDM_02034 and OFBADNDM_02033).
- dihydrofolate(2-) + hydron + NADPH(4-) ⇌ NADP(3-) + (6S)-5,6,7,8-tetrahydrofolate(2-) in the cytosol. dihydrofolate reductase (EC 1.5.1.3), encoded by OFBADNDM_00432 or OFBADNDM_04054.
- 2-dehydropantoate + hydron + NADPH(4-) → NADP(3-) + (R)-pantoate in the cytosol. 2-dehydropantoate 2-reductase (EC 1.1.1.169), encoded by OFBADNDM_04411 or OFBADNDM_03167.
- hydron + NADH(2-) + riboflavin → NAD(1-) + 1,5-dihydroriboflavin in the cytosol. flavin reductase (NAD) (EC 1.5.1.36, 1.5.1.41), encoded by OFBADNDM_03258.
- 3 hydron + 2 NADPH(4-) + 7-cyano-7-deazaguanine → 2 NADP(3-) + 7-ammoniomethyl-7-deazaguanine in the cytosol. 7-cyano-7-deazaguanine reductase (EC 1.7.1.13), encoded by OFBADNDM_03695.
- 5,6,7,8-tetrahydropterin-6-carboxylate + hydron → 7-carboxylato-7-deazaguanine + ammonium in the cytosol. 7-deaza-7-carboxyguanine synthase (EC 4.3.99.3), no gene assigned.
- ATP(4-) + 7-carboxylato-7-deazaguanine + ammonium → ADP(3-) + H2O + hydron + phosphate + 7-cyano-7-deazaguanine in the cytosol. 7-cyano-7-carbaguanine synthase (EC 6.3.4.20), encoded by OFBADNDM_04430.
- 7,8-dihydromonapterin + hydron + NADPH(4-) → NADP(3-) + tetrahydromonapterin in the cytosol. Dihydromonapterin reductase, encoded by OFBADNDM_00432.
- 2-oxoglutarate(2-) + hydron + isochorismate(2-) → (1R,2S,5S,6S)-2-(3-carboxylatopropanoyl)-5-[(1-carboxylatovinyl)oxy]-6-hydroxycyclohex-3-ene-1-carboxylate + CO2 in the cytosol. 2-succinyl-5-enolpyruvyl-6-hydroxy-3-cyclohexene-1-carboxylate synthase (EC 2.2.1.9), encoded by OFBADNDM_01548.
- (1R,2S,5S,6S)-2-(3-carboxylatopropanoyl)-5-[(1-carboxylatovinyl)oxy]-6-hydroxycyclohex-3-ene-1-carboxylate → (1R,6R)-2-(3-carboxylatopropanoyl)-6-hydroxycyclohexa-2,4-diene-1-carboxylate + pyruvate in the cytosol. 2-succinyl-6-hydroxy-2,4-cyclohexadiene 1-carboxylate synthase (EC 4.2.99.20), encoded by OFBADNDM_01547.
- (1R,6R)-2-(3-carboxylatopropanoyl)-6-hydroxycyclohexa-2,4-diene-1-carboxylate → H2O + 2-succinatobenzoate in the cytosol. O-succinylbenzoate-CoA synthase (EC 4.2.1.113), encoded by OFBADNDM_01545.
- 5-methoxy-2-methyl-3-octaprenylhydroquinone + hydron + NADPH(4-) + dioxygen → 3-demethylubiquinol-8 + H2O + NADP(3-) in the cytosol. 2-Octaprenyl-3-methyl-6-methoxy-1,4-benzoquinol hydroxylase (NADPHl), encoded by OFBADNDM_04608.
- 2-octaprenylphenol + hydron + NADPH(4-) + dioxygen → 3-(all-trans-octaprenyl)benzene-1,2-diol + H2O + NADP(3-) in the cytosol. 2-Octaprenylphenol hydroxylase (NADPH), encoded by OFBADNDM_02189.
- L-alanine + pyridoxal 5'-phosphate(2-) → pyridoxamine 5'-phosphate(1-) + pyruvate in the cytosol. alanine transaminase, encoded by OFBADNDM_01175 or OFBADNDM_01790.
- H2O + dioxygen + pyridoxamine 5'-phosphate(1-) → hydrogen peroxide + ammonium + pyridoxal 5'-phosphate(2-) in the cytosol. pyridoxamine 5'-phosphate oxidase (EC 1.4.3.5), encoded by OFBADNDM_00400.
- D-alanine + pyridoxal 5'-phosphate(2-) → pyridoxamine 5'-phosphate(1-) + pyruvate in the cytosol. D-alanine transaminase, encoded by OFBADNDM_01790 or OFBADNDM_01175.
- H2O + pyridoxamine 5'-phosphate(1-) → phosphate + pyridoxaminium(1+) in the cytosol. hypothetical enyme (EC 3.1.3.74), no gene assigned.
- H2O + pyridoxal 5'-phosphate(2-) → phosphate + pyridoxal in the cytosol. Pyridoxal 5-phosphate phosphatase (EC 3.1.3.74), encoded by OFBADNDM_04432 or OFBADNDM_03220 or OFBADNDM_04705 or OFBADNDM_04617.
- L-glutamate(1-) + (R)-3-hydroxy-2-oxo-4-(phosphonatoooxy)butanoate ⇌ 2-oxoglutarate(2-) + 4-(phosphonatooxy)-L-threonine(2-) in the cytosol. O-Phospho-4-hydroxy-L-threonine:2-oxoglutarate aminotransferase (EC 2.6.1.52), encoded by OFBADNDM_01134.
- ATP(4-) + (R)-pantothenate → (R)-4'-phosphonatopantothenate(3-) + ADP(3-) + hydron in the cytosol. pantothenate kinase (EC 2.7.1.33), encoded by OFBADNDM_03395.
- H2O + pyridoxine 5'-phosphate(2-) → phosphate + pyridoxine in the cytosol. Pyridoxine 5-phosphate phosphatase (EC 3.1.3.74), encoded by OFBADNDM_04705.
- ATP(4-) + pyridoxine → ADP(3-) + hydron + pyridoxine 5'-phosphate(2-) in the cytosol. pyridoxine kinase (EC 2.7.1.35), encoded by OFBADNDM_01681.
- dioxygen + pyridoxine 5'-phosphate(2-) → hydrogen peroxide + pyridoxal 5'-phosphate(2-) in the cytosol. pyridoxine 5'-phosphate oxidase (EC 1.4.3.5), encoded by OFBADNDM_00400.
- H2O + nicotinamide → nicotinate + ammonium in the cytosol. nicotinamidase (EC 3.5.1.19), encoded by OFBADNDM_00272.
- ATP(4-) + H2O + nicotinate + 5-O-phosphonato-alpha-D-ribofuranosyl diphosphate(5-) → ADP(3-) + nicotinate D-ribonucleotide(2-) + phosphate + diphosphate(3-) in the cytosol. nicotinic acid mononucleotide pyrophosphorylase (EC 6.3.4.21), encoded by OFBADNDM_01110.
- ATP(4-) + L-cysteine zwitterion + 1-deoxy-D-xylulose 5-phosphate(2-) + L-tyrosine → p-hydroxybenzyl alcohol + 4-methyl-5-(2-phosphonatooxyethyl)thiazole(2-) + L-alanine + adenosine 5'-monophosphate(2-) + CO2 + H2O + hydron + diphosphate(3-) in the cytosol. thiazole phosphate synthesis, encoded by OFBADNDM_02472.
- ATP(4-) + 3'-dephospho-CoA(2-) → 2'-(5-triphosphoribosyl)-3'-dephospho-CoA(6-) + adenine in the cytosol. triphosphoribosyl-dephospho-CoA synthase (EC 2.4.2.52), encoded by OFBADNDM_04568.
- ATP(4-) + thiamine(1+) monophosphate(2-) → ADP(3-) + thiamine(1+) diphosphate(3-) in the cytosol. thiamine-phosphate kinase (EC 2.7.4.16), encoded by OFBADNDM_04403.
- H2O + thiamine(1+) diphosphate(3-) → hydron + phosphate + thiamine(1+) monophosphate(2-) in the cytosol. thiamin pyrophosphatase (EC 3.6.1, 3.6.1.-, 3.6.1.15), encoded by OFBADNDM_00929.
- 2 6,7-dimethyl-8-(1-D-ribityl)lumazine → 5-amino-6-(D-ribitylamino)uracil + riboflavin in the cytosol. riboflavin synthase (EC 2.5.1.9), encoded by OFBADNDM_00376.
- 4-amino-5-hydroxymethyl-2-methylpyrimidine + ATP(4-) → 4-amino-2-methyl-5-phosphonatooxymethylpyrimidine(2-) + ADP(3-) + hydron in the cytosol. hydroxymethylpyrimidine kinase (ATP) (EC 2.7.1.49), encoded by OFBADNDM_01386 or OFBADNDM_01681.
- 4-amino-2-methyl-5-phosphonatooxymethylpyrimidine(2-) + ATP(4-) → 4-amino-2-methyl-5-diphosphonatooxymethylpyrimidine(3-) + ADP(3-) in the cytosol. phosphomethylpyrimidine kinase (EC 2.7.4.7), encoded by OFBADNDM_01386.
- 4-amino-2-methyl-5-diphosphonatooxymethylpyrimidine(3-) + H2O → 4-amino-2-methyl-5-phosphonatooxymethylpyrimidine(2-) + hydron + phosphate in the cytosol. 2-Methyl-4-amino-5-hydroxymethylpyrimidine diphosphatase, encoded by OFBADNDM_04432 or OFBADNDM_00929.
- chorismate(2-) ⇌ isochorismate(2-) in the cytosol. isochorismate synthase (EC 5.4.4.2), encoded by OFBADNDM_01549.
- H2O + isochorismate(2-) → 2,3-dihydroxy-2,3-dihydrobenzoate + pyruvate in the cytosol. isochorismatase (EC 3.3.2.1), encoded by OFBADNDM_04550.
- (S)-4-amino-5-oxopentanoic acid ⇌ 5-aminolevulinic acid in the cytosol. glutamate-1-semialdehyde aminotransferase (EC 5.4.3.8), encoded by OFBADNDM_04162.
- 2 5-aminolevulinic acid → 2 H2O + hydron + porphobilinogen(1-) in the cytosol. porphobilinogen synthase (EC 4.2.1.24), encoded by OFBADNDM_04359.
- H2O + 4 porphobilinogen(1-) → preuroporphyrinogen(8-) + 4 ammonium in the cytosol. hydroxymethylbilane synthase (EC 2.5.1.61, 4.3.1.8), encoded by OFBADNDM_03196.
- preuroporphyrinogen(8-) → H2O + uroporphyrinogen III(8-) in the cytosol. uroporphyrinogen-III synthase (EC 4.2.1.75), encoded by OFBADNDM_03195.
- 2 (S)-S-adenosyl-L-methionine + uroporphyrinogen III(8-) → 2 S-adenosyl-L-homocysteine zwitterion + precorrin-2(7-) + hydron in the cytosol. uroporphyrinogen methyltransferase (EC 2.1.1.107), encoded by OFBADNDM_02725.
- chorismate(2-) + L-glutamine → 4-amino-4-deoxychorismate(1-) + L-glutamate(1-) in the cytosol. 4-amino-4-deoxychorismate synthase (EC 2.6.1.85), encoded by OFBADNDM_00234 and OFBADNDM_02717.
- 4-amino-4-deoxychorismate(1-) → 4-aminobenzoate + hydron + pyruvate in the cytosol. 4-aminobenzoate synthase (EC 4.1.3.38), encoded by OFBADNDM_00967 or OFBADNDM_03467.
- 4-aminobenzoate + (2-amino-4-hydroxy-7,8-dihydropteridin-6-yl)methyl diphosphate(3-) → 7,8-dihydropteroate + diphosphate(3-) in the cytosol. dihydropteroate synthase (EC 2.5.1.15), encoded by OFBADNDM_02535.
- ATP(4-) + 7,8-dihydropteroate + L-glutamate(1-) → ADP(3-) + dihydrofolate(2-) + hydron + phosphate in the cytosol. dihydrofolate synthase (EC 6.3.2.12, 6.3.2.17), encoded by OFBADNDM_01596.
- N-(4-aminobenzoyl)-L-glutamate + H2O ⇌ 4-aminobenzoate + L-glutamate(1-) in the cytosol. p-aminobenzoyl-glutamate hydrolase, encoded by GAP.
- ATP(4-) + L-cysteine zwitterion + L-glutamate(1-) → ADP(3-) + L-gamma-glutamyl-L-cysteinate(1-) + hydron + phosphate in the cytosol. gamma-glutamylcysteine synthetase (EC 6.3.2.2), encoded by OFBADNDM_01962.
- ATP(4-) + L-gamma-glutamyl-L-cysteinate(1-) + glycine → ADP(3-) + glutathionate(1-) + hydron + phosphate in the cytosol. glutathione synthetase (EC 6.3.2.3), encoded by OFBADNDM_02229.
- H2O + NMN(-) → ammonium + nicotinate D-ribonucleotide(2-) in the cytosol. nicotinamide-nucleotide amidase (EC 3.5.1.42), encoded by OFBADNDM_01973.
- ATP(4-) + deamido-NAD(2-) + ammonium → adenosine 5'-monophosphate(2-) + hydron + NAD(1-) + diphosphate(3-) in the cytosol. NAD synthase (nh3) (EC 6.3.1.5, 6.3.5.1), encoded by OFBADNDM_00299.
- ATP(4-) + 1-deoxy-D-xylulose → ADP(3-) + 1-deoxy-D-xylulose 5-phosphate(2-) + hydron in the cytosol. 1-Deoxy-D-xylulose kinase (EC 2.7.1), encoded by OFBADNDM_02936.
- 3-methyl-2-oxobutanoate + H2O + (6R)-5,10-methylenetetrahydrofolate(2-) → 2-dehydropantoate + (6S)-5,6,7,8-tetrahydrofolate(2-) in the cytosol. 3-methyl-2-oxobutanoate hydroxymethyltransferase (EC 2.1.2.11), encoded by OFBADNDM_04142.
- ATP(4-) + thiamine(1+) → ADP(3-) + hydron + thiamine(1+) monophosphate(2-) in the cytosol. thiamine kinase (EC 2.7.1.89), encoded by OFBADNDM_00957.
- chorismate(2-) → 4-hydroxybenzoate + pyruvate in the cytosol. Chorismate pyruvate lyase (EC 4.1.3.40), encoded by OFBADNDM_03467 or OFBADNDM_00967.
- L-aspartate(1-) + ubiquinone-8 → hydron + iminoaspartate + ubiquinol-8 in the cytosol. L-aspartate oxidase, encoded by OFBADNDM_01813.
- glycerone phosphate(2-) + iminoaspartate → 2 H2O + phosphate + quinolinate(2-) in the cytosol. quinolinate synthase (EC 2.5.1.72), encoded by OFBADNDM_04689.
- L-aspartate(1-) + fumarate(2-) → hydron + iminoaspartate + succinate(2-) in the cytosol. L-aspartate oxidase (EC 1.5.99), encoded by OFBADNDM_01813.
- L-aspartate(1-) + menaquinone-8 → hydron + iminoaspartate + menaquinol-8 in the cytosol. L-aspartate oxidase, encoded by OFBADNDM_01813.
- L-aspartate(1-) + dioxygen → hydrogen peroxide + hydron + iminoaspartate in the cytosol. L-aspartate oxidase (EC 1.4.3.16), encoded by OFBADNDM_01813.
- N-(2,3-dihydroxybenzoyl)-L-serinate + H2O → 2,3-dihydroxybenzoate + L-serine in the cytosol. 2,3-dihydroxybenzoylserine hydrolase, no gene assigned.
- H2O + NMN(-) → hydron + nicotinamide + D-ribofuranose 5-phosphate(2-) in the cytosol. NMN nucleosidase (EC 3.2.2.14), no gene assigned.
- (8S)-8-amino-7-oxononanoic acid zwitterion + (S)-S-adenosyl-L-methionine ⇌ S-adenosyl-4-methylthio-2-oxobutanoate + (7R,8S)-7,8-diammoniononanoate in the cytosol. adenosylmethionine-8-amino-7-oxononanoate transaminase (EC 2.6.1.62), encoded by OFBADNDM_04714.
- ATP(4-) + CO2 + (7R,8S)-7,8-diammoniononanoate → ADP(3-) + (4R,5S)-dethiobiotin(1-) + 3 hydron + phosphate in the cytosol. dethiobiotin synthase (EC 6.3.3.3), encoded by OFBADNDM_04718.
- glutathionate(1-) + H2O → L-cysteinylglycine zwitterion + L-glutamate(1-) in the periplasm. glutathione hydralase (periplasmic) (EC 3.4.19, 3.4.19.13), encoded by OFBADNDM_02804.
- (S)-S-adenosyl-L-methionine + malonyl-CoA(5-) → S-adenosyl-L-homocysteine zwitterion + malonyl-CoA methyl ester(4-) in the cytosol. Malonyl-CoA methyltransferase, encoded by OFBADNDM_04717.
- (S)-S-adenosyl-L-methionine + NADPH(4-) + L-tyrosine → p-cresol + 5'-deoxyadenosine + dehydroglycinate + hydron + L-methionine + NADP(3-) in the cytosol. tyrosine lyase (EC 4.1.99.19), encoded by OFBADNDM_03410.
- (S)-S-adenosyl-L-methionine + prephenate(2-) → S-adenosyl-S-carboxymethyl-L-homocysteine dizwitterion + H2O + keto-phenylpyruvate in the cytosol. carboxy-S-adenosyl-L-methionine synthase, encoded by OFBADNDM_00176.
- 4-hydroxy-L-threonine + ATP(4-) → ADP(3-) + hydron + 4-(phosphonatooxy)-L-threonine(2-) in the cytosol. 4-Hydroxy-L-threonine kinase (EC 2.7.1), encoded by OFBADNDM_04010.
- GTP(4-) + 3 H2O → 2,5-diamino-6-(1-D-ribosylamino)pyrimidin-4(3H)-one 5'-phosphate(2-) + formate + 2 hydron + diphosphate(3-) in the cytosol. GTP cyclohydrolase II (25drapp) (EC 3.5.4.25), encoded by OFBADNDM_00662.
- ATP(4-) + GTP(4-) → adenosine 5'-monophosphate(2-) + guanosine 3'-diphosphate 5'-triphosphate(7-) + hydron in the cytosol. GTP diphosphokinase (EC 2.7.6.5), encoded by OFBADNDM_02056.
- guanosine 3'-diphosphate 5'-triphosphate(7-) + H2O → GTP(4-) + diphosphate(3-) in the cytosol. guanosine 3'-diphosphate 5'-triphosphate 3'-diphosphatase (EC 3.1.7.2), encoded by OFBADNDM_03042.
- GTP(4-) + H2O → 7,8-dihydroneopterin 3'-triphosphate(4-) + formate + hydron in the cytosol. GTP cyclohydrolase I (EC 3.5.4.16), encoded by OFBADNDM_01437.
- 7,8-dihydroneopterin 3'-triphosphate(4-) + H2O → 7,8-dihydroneopterin 3'-phosphate(2-) + hydron + diphosphate(3-) in the cytosol. Dihydroneopterin triphosphate pyrophosphatase (EC 3.6.1.67), encoded by OFBADNDM_00181 or OFBADNDM_04105.
- 7,8-dihydroneopterin 3'-triphosphate(4-) ⇌ 7,8-dihydromonapterin 3-triphosphate(4-) in the cytosol. dihydroneopterin triphosphate 2'-epimerase (EC 5.1.99.), encoded by OFBADNDM_01584.
- 7,8-dihydroneopterin 3'-triphosphate(4-) + H2O → acetaldehyde + 5,6,7,8-tetrahydropterin-6-carboxylate + hydron + triphosphate(4-) in the cytosol. 6-carboxy-5,6,7,8-tetrahydropterin synthase (EC 4.1.2.50), encoded by OFBADNDM_02035.
- H2O + guanosine 3',5'-bis(diphosphate)(6-) → GDP(3-) + diphosphate(3-) in the cytosol. guanosine-3',5'-bis(diphosphate) 3'-diphosphatase (EC 3.1.7.2), encoded by OFBADNDM_03042.
- ATP(4-) + GDP(3-) → adenosine 5'-monophosphate(2-) + hydron + guanosine 3',5'-bis(diphosphate)(6-) in the cytosol. GDP diphosphokinase (EC 2.7.6.5), encoded by OFBADNDM_02056 or OFBADNDM_03042.

Genes: OFBADNDM_01175, OFBADNDM_01790, OFBADNDM_04400, OFBADNDM_02419, OFBADNDM_00376, OFBADNDM_04784, OFBADNDM_03206, OFBADNDM_01696, OFBADNDM_02865, OFBADNDM_04407, OFBADNDM_03195, OFBADNDM_03417, OFBADNDM_04180, OFBADNDM_03413, OFBADNDM_03006, OFBADNDM_01681, OFBADNDM_00400, OFBADNDM_01134, OFBADNDM_03996, OFBADNDM_04592, OFBADNDM_01386, OFBADNDM_01860, OFBADNDM_01549, OFBADNDM_01545, OFBADNDM_04551, OFBADNDM_04550, OFBADNDM_04432, OFBADNDM_03220, OFBADNDM_04705, OFBADNDM_04617, OFBADNDM_04162, OFBADNDM_04406, OFBADNDM_00799, OFBADNDM_02023, OFBADNDM_04113, OFBADNDM_01515, OFBADNDM_03001, OFBADNDM_04179, OFBADNDM_00662, OFBADNDM_01592, OFBADNDM_00234, OFBADNDM_02717, OFBADNDM_00967, OFBADNDM_03467, OFBADNDM_04591, OFBADNDM_02056, OFBADNDM_04460, OFBADNDM_01691, OFBADNDM_01038, OFBADNDM_03468, OFBADNDM_03395, OFBADNDM_02545, OFBADNDM_04108, OFBADNDM_04033, OFBADNDM_01973, OFBADNDM_00272, OFBADNDM_04139, OFBADNDM_04718, OFBADNDM_01962, OFBADNDM_00299, OFBADNDM_01251, OFBADNDM_01250, OFBADNDM_04403, OFBADNDM_02936, OFBADNDM_01803, OFBADNDM_04060, OFBADNDM_04359, OFBADNDM_04537, OFBADNDM_04142, OFBADNDM_00957, OFBADNDM_04541, OFBADNDM_02923, OFBADNDM_01437, OFBADNDM_01596, OFBADNDM_01813, OFBADNDM_02535, OFBADNDM_04689, OFBADNDM_00671, OFBADNDM_00929, OFBADNDM_03258, OFBADNDM_02034, OFBADNDM_02033, OFBADNDM_03042, OFBADNDM_00181, OFBADNDM_04105, OFBADNDM_04349, OFBADNDM_01584, OFBADNDM_03196, OFBADNDM_02024, OFBADNDM_01110, OFBADNDM_00432, OFBADNDM_04054, OFBADNDM_01249, OFBADNDM_02206, OFBADNDM_00261, OFBADNDM_00576, OFBADNDM_04411, OFBADNDM_03167, OFBADNDM_04714, OFBADNDM_02229, OFBADNDM_02874, OFBADNDM_03264, OFBADNDM_01544, OFBADNDM_04141, OFBADNDM_02173, OFBADNDM_02725, OFBADNDM_04568, OFBADNDM_04549, OFBADNDM_03249, OFBADNDM_01601, OFBADNDM_04167, OFBADNDM_01438, OFBADNDM_04348, OFBADNDM_03343, OFBADNDM_02804, OFBADNDM_04717, OFBADNDM_04430, OFBADNDM_03695, OFBADNDM_02035, OFBADNDM_01547, OFBADNDM_02190, OFBADNDM_01548, OFBADNDM_01546, OFBADNDM_00352, OFBADNDM_03410, OFBADNDM_00176, OFBADNDM_04010, OFBADNDM_04608, OFBADNDM_02189, GAP, OFBADNDM_02472